One subsystem of metaCycRxns (SysBioChalmers/RAVEN), a genome-scale metabolic model of an organism or community that the file does not name: 4 reactions.

reaction | equation | compartment | EC | gene rule | PMID
sn-Glycerol-3-phosphate:NAD+ 2-oxidoreductase | Glycerone-phosphate + NADH-P-OR-NOP + H+ -> Glycerol-3-phosphate + NAD(P)+ | several | 1.1.1.94 | - | -
stearoyl-glycerol-3-phosphate O-acyltransferase | ACYL-COA + Glycerol-3-phosphate -> ACYL-SN-GLYCEROL-3P + CoA | several | 2.3.1.15 | - | -
1-acyl-sn-glycero-3-phosphate acyltransferase | ACYL-COA + ACYL-SN-GLYCEROL-3P -> CoA + 1-acyl-2-hexadecenoyl-sn-glycero-3-phosphate | several | 2.3.1.51 | - | -
CDP diglyceride pyrophosphorylase | CTP + 1-acyl-2-hexadecenoyl-sn-glycero-3-phosphate + H+ -> CDP-DAG + PPi | several | 2.7.7.41 | - | -

Subsystem: CDP-diacylglycerol biosynthesis I